A KEGG organism pathway
Organism: Buchnera aphidicola JF99 (Acyrthosiphon pisum) (Prokaryotes > Bacteria > Enterobacteria > Buchnera)
The steps and any description are KEGG's general ones. This genome's genes are matched to them by orthology.

Interactions and regulation (reference wiring, genes placed by orthology)
CWS_00305 [ptsI] activates CWS_00310 [ptsH] by phosphorylation.
CWS_00310 [ptsH] activates the complex of CWS_00300 [crr] + CWS_01860 [ptsG], CWS_00300 [crr] and CWS_02940 [mtlA] by phosphorylation.
The complex of CWS_00300 [crr] + CWS_01860 [ptsG] is linked to D-Glucose 6-phosphate (relation type not given).
CWS_00300 [crr] is linked to Maltose 6'-phosphate/D-Glucose 6-phosphate (relation type not given).
CWS_00300 [crr] is linked to Arbutin 6-phosphate/Salicin 6-phosphate/6-Phospho-beta-D-glucosyl-(1,4)-D-glucose (relation type not given).
CWS_00300 [crr] is linked to N-Acetylmuramic acid 6-phosphate (relation type not given).
CWS_00300 [crr] is linked to alpha,alpha'-Trehalose 6-phosphate (relation type not given).
CWS_02940 [mtlA] is linked to D-Mannitol 1-phosphate (relation type not given).
D-Glucose is linked to the complex of CWS_00300 [crr] + CWS_01860 [ptsG] (relation type not given).
Maltose/D-Glucose is linked to CWS_00300 [crr] (relation type not given).
Arbutin/Salicin/Cellobiose is linked to CWS_00300 [crr] (relation type not given).
alpha,alpha-Trehalose is linked to CWS_00300 [crr] (relation type not given).
N-Acetylmuramate is linked to CWS_00300 [crr] (relation type not given).
Mannitol is linked to CWS_02940 [mtlA] (relation type not given).

Genes
CWS_00300: glucose-specific PTS system component [K02777; EC 2.7.1.-]
CWS_01860: glucose-specific PTS system IIBC components [K02779; EC 2.7.1.199]
CWS_00310: phosphocarrier protein HPr [K02784]
CWS_02940: PTS system mannitol-specific IIABC component [K02800; EC 2.7.1.197]
CWS_00305: phosphoenolpyruvate-protein phosphotransferase [K08483; EC 2.7.3.9]

The pathway described above: Phosphotransferase system (PTS) - Buchnera aphidicola JF99 (Acyrthosiphon pisum)
KEGG pathway bajc02060
Class: Environmental Information Processing > Membrane transport
